Cardiolipin Biosynthesis CL(16:0/20:3(11Z,14Z,17Z)/22:5(4Z,7Z,10Z,13Z,16Z)/14:0) (SMP0207337)

Organism: Homo sapiens
Category: Metabolite Pathway / Metabolic

Description:
Cardiolipin (CL) is an important component of the inner mitochondrial membrane where it constitutes about 20% of the total lipid composition. It is essential for the optimal function of numerous enzymes that are involved in mitochondrial energy metabolism (Wikipedia). Cardiolipin biosynthesis occurs mainly in the mitochondria, but there also exists an alternative synthesis route for CDP-diacylglycerol that takes place in the endoplasmic reticulum. This second route may supplement this pathway. All membrane-localized enzymes are coloured dark green in the image. First, dihydroxyacetone phosphate (or glycerone phosphate) from glycolysis is used by the cytosolic enzyme glycerol-3-phosphate dehydrogenase [NAD(+)] to synthesize sn-glycerol 3-phosphate. Second, the mitochondrial outer membrane enzyme glycerol-3-phosphate acyltransferase esterifies an acyl-group to the sn-1 position of sn-glycerol 3-phosphate to form 1-acyl-sn-glycerol 3-phosphate (lysophosphatidic acid or LPA). Third, the enzyme 1-acyl-sn-glycerol-3-phosphate acyltransferase converts LPA into phosphatidic acid (PA or 1,2-diacyl-sn-glycerol 3-phosphate) by esterifying an acyl-group to the sn-2 position of the glycerol backbone. PA is then transferred to the inner mitochondrial membrane to continue cardiolipin synthesis. Fourth, magnesium-dependent phosphatidate cytidylyltransferase catalyzes the conversion of PA into CDP-diacylglycerol. Fifth, CDP-diacylglycerol--glycerol-3-phosphate 3-phosphatidyltransferase synthesizes phosphatidylglycerophosphate (PGP). Sixth, phosphatidylglycerophosphatase and protein-tyrosine phosphatase dephosphorylates PGP to form phosphatidylglycerol (PG). Last, cardiolipin synthase catalyzes the synthesis of cardiolipin by transferring a phosphatidyl group from a second CDP-diacylglycerol to PG. It requires a divalent metal cation cofactor.

Reactions among these elements:
1. Dihydroxyacetone phosphate + NADH => Glycerol 3-phosphate + NAD; catalyst: Glycerol-3-phosphate dehydrogenase [NAD(+)], cytoplasmic (GPD1)

Proteins:
Glycerol-3-phosphate dehydrogenase [NAD(+)], cytoplasmic (GPD1, P21695); 1-Acyl-sn-glycerol-3-phosphate acyltransferase epsilon (AGPAT5, Q9NUQ2); Phosphatidate cytidylyltransferase 2 (CDS2, O95674); CDP-diacylglycerol--glycerol-3-phosphate 3-phosphatidyltransferase, mitochondrial (PGS1, Q32NB8); Phosphatidylglycerophosphatase and protein-tyrosine phosphatase 1 (PTPMT1, Q8WUK0); Cardiolipin synthase (CRLS1, Q9UJA2); Glycerol-3-phosphate acyltransferase

Genes in the diagram:
GPAM

Metabolites:
Coenzyme A; Cytidine monophosphate; Cytidine triphosphate; Dihydroxyacetone phosphate; Eicosatrienoyl-CoA; Glycerol 3-phosphate; Hydrogen Ion; LysoPA(16:0/0:0); NAD; NADH; PG(16:0/16:0); Phosphate; Pyrophosphate; Water

References:
PMID 16678169, PMID 21173190, PMID 22409430, PMID 18238778, PMID 24549054, PMID 7772607, PMID 14702039, PMID 17974005